Model Exported from COBRA Toolbox (emilpaulitz/PCM): MetaCyc:methylerythritol phosphate pathway II
Organism: an organism or community that the file does not name
14 reactions and 8 genes.

reaction | equation | compartment | EC | gene rule | PMID
CDPMEK_h: CDP-ME_kinase | Adenosine 5-triphosphate + 4-Cytidine_5-diphospho-2-C-methyl-D-erythritol + 0.487235 prot_G00615 => Adenosine 5-diphosphate + H+, proton + 2-Phospho-4-cytidine_5-diphospho-2-C-methyl-D-erythritol | chloroplast | 2.7.1.148 | ATSus_1_2G26200 | -
DXPRI_h_REV: 1-deoxy-D-xylulose-5-phosphate_isomeroreductase (reversible) | NADPH + H+, proton + 1-Deoxy-D-xylulose_5-phosphate + 2.7279 prot_G01313 => NADP+ + 2-C-Methyl-D-erythritol_4-phosphate | chloroplast | 1.1.1.267 | ATSus_1_5G61320 | -
DXPRI_h: 1-deoxy-D-xylulose-5-phosphate_isomeroreductase | NADP+ + 2-C-Methyl-D-erythritol_4-phosphate + 2.7279 prot_G01313 => NADPH + H+, proton + 1-Deoxy-D-xylulose_5-phosphate | chloroplast | 1.1.1.267 | ATSus_1_5G61320 | -
DXS_h: 1-deoxy-D-xylulose-5-phosphate_synthase | Pyruvate + H+, proton + Glyceraldehyde 3-phosphate + 33.4733 prot_G00999 => 1-Deoxy-D-xylulose_5-phosphate + CO2, carbon dioxide | chloroplast | 2.2.1.7 | ATSus_1_4G22840 | -
HMEPS_h: (E)-4-hydroxy-3-methylbut-2-enyl-diphosphate synthase | H+, proton + 2 Reduced ferredoxin + 2-C-Methyl-D-erythritol 2 4-cyclodiphosphate + 0.447505 prot_standard => H2O, water + 2 Oxidized ferredoxin + [PR0101] 1-Hydroxy-2-methyl-2-butenyl_4-diphosphate | chloroplast | 1.17.7.1 | - | -
R05884: isopentenyl-diphosphate:ferredoxin oxidoreductase | 2 H+, proton + 2 Reduced ferredoxin + [PR0101] 1-Hydroxy-2-methyl-2-butenyl_4-diphosphate + 3.32973 prot_G01147 => H2O, water + [PR0101] Isopentenyl_diphosphate + 2 Oxidized ferredoxin | chloroplast | 1.17.7.4 | ATSus_1_4G41700 | -
R01123_EXP_1: isopentenyl-diphosphate Delta3-Delta2-isomerase | [PR0101] Isopentenyl_diphosphate + 0.000255333 prot_G00860 => Dimethylallyl_diphosphate | chloroplast | 5.3.3.2 | ATSus_1_3G11860 | -
R01123_REV_EXP_1: isopentenyl-diphosphate Delta3-Delta2-isomerase (reversible) | Dimethylallyl_diphosphate + 0.000255333 prot_G00860 => [PR0101] Isopentenyl_diphosphate | chloroplast | 5.3.3.2 | ATSus_1_3G11860 | -
R01123_EXP_2: isopentenyl-diphosphate Delta3-Delta2-isomerase | [PR0101] Isopentenyl_diphosphate + 0.000257832 prot_G01374 => Dimethylallyl_diphosphate | chloroplast | 5.3.3.2 | ATSus_1_5G24090 | -
R01123_REV_EXP_2: isopentenyl-diphosphate Delta3-Delta2-isomerase (reversible) | Dimethylallyl_diphosphate + 0.000257832 prot_G01374 => [PR0101] Isopentenyl_diphosphate | chloroplast | 5.3.3.2 | ATSus_1_5G24090 | -
R08210: dimethylallyl diphosphate:ferredoxin oxidoreductase | 2 H+, proton + 2 Reduced ferredoxin + [PR0101] 1-Hydroxy-2-methyl-2-butenyl_4-diphosphate + 3.32973 prot_G01147 => H2O, water + 2 Oxidized ferredoxin + Dimethylallyl_diphosphate | chloroplast | 1.17.7.4 | ATSus_1_4G41700 | -
MEPCT_h: 2-C-methyl-D-erythritol 4-phosphate cytidylyltransferase | H+, proton + 2-C-Methyl-D-erythritol_4-phosphate + Cytidine triphosphate + 0.310545 prot_G00510 => Diphosphate, Pyrophosphate + 4-Cytidine_5-diphospho-2-C-methyl-D-erythritol | chloroplast | 2.7.7.60 | ATSus_1_2G11480 | -
MEPCT_h_REV: 2-C-methyl-D-erythritol_4-phosphate_cytidylyltransferase (reversible) | Diphosphate, Pyrophosphate + 4-Cytidine_5-diphospho-2-C-methyl-D-erythritol + 0.310545 prot_G00510 => H+, proton + 2-C-Methyl-D-erythritol_4-phosphate + Cytidine triphosphate | chloroplast | 2.7.7.60 | ATSus_1_2G11480 | -
R05637: 2-Phospho-4-(cytidine 5'-diphospho)-2-C-methyl-D-erythritol CMP-lyase (cyclizing) | 2-Phospho-4-cytidine_5-diphospho-2-C-methyl-D-erythritol + 2.29756 prot_G00318 => 2-C-Methyl-D-erythritol 2 4-cyclodiphosphate + Cytidine 5-monophosphate | chloroplast | 4.6.1.12 | ATSus_1_1G56570 | -